One subsystem of SRR22360817_bin.7 (ParkinsonLab/Chicken_microbiome), a genome-scale metabolic model of an organism or community that the file does not name: 4 reactions and 5 genes.

reaction | equation | compartment | EC | gene rule | PMID
Phosphoenolpyruvate:UDP-N-acetyl-D-glucosamine 1-carboxyvinyl-transferase | UDP-N-acetylglucosamine + Phosphoenolpyruvate -> Phosphate + UDP-N-acetylglucosamine enolpyruvate | cytosol | 2.5.1.7 | k141_189954_989_3 or k141_87834_1812_823 | -
D-AlanineD-Alanine ligase (ADP-forming) | ATP + 2 D-Alanine -> H+ + ADP + Phosphate + Ala-Ala | cytosol | 6.3.2.4 | k141_106708_1358_2401 | -
UDP-N-acetylmuramoyl-L-alanyl-D-glutamate:(L)-meso-2,6-diaminoheptanedioate gamma-ligase (ADP-forming) | ATP + meso-2,6-Diaminopimelate + UDP-N-acetylmuramoyl-L-alanyl-D-glutamate -> H+ + ADP + Phosphate + UDP-N-acetylmuramoyl-L-alanyl-D-gamma-glutamyl-meso-2-6-diaminopimelate | cytosol | 6.3.2.13 | k141_75286_237_1604 | -
UDP-N-acetylmuramate:L-alanine ligase (ADP-forming) | ATP + L-Alanine + UDP-MurNAc -> H+ + ADP + Phosphate + UDP-N-acetylmuramoyl-L-alanine | cytosol | 6.3.2.8 | k141_214076_1_1167 | -

Subsystem: UDP-N-acetylmuramoyl-pentapeptide biosynthesis III (meso-diaminopimelate containing)